Glyoxylate and dicarboxylate metabolism - Thermus thermophilus SG0.5JP17-16
KEGG pathway tts00630
Organism: Thermus thermophilus SG0.5JP17-16 (Prokaryotes > Bacteria > Deinococcota > Thermus)
Derived from the reference map by orthology, which does not show that the pathway is active here.
Class: Metabolism > Carbohydrate metabolism

[Glyoxylate cycle (module M00012, complete in this genome)]
(1) Acetyl-CoA + Oxaloacetate <=> Citrate. Citrate + CoA <=> Acetyl-CoA + H2O + Oxaloacetate (R00351, EC 2.3.3.5). Catalysed by 2-methylcitrate synthase: Ththe16_1354.
(2) Citrate <=> cis-Aconitate. Citrate <=> cis-Aconitate + H2O (R01325, EC 4.2.1.3). Catalysed by aconitate hydratase A / 2-methylisocitrate dehydratase: Ththe16_0737.
(3) cis-Aconitate <=> Isocitrate. Isocitrate <=> cis-Aconitate + H2O (R01900, EC 4.2.1.3). Catalysed by aconitate hydratase A / 2-methylisocitrate dehydratase: Ththe16_0737.
(4) Isocitrate => Glyoxylate. Isocitrate <=> Succinate + Glyoxylate (R00479, EC 4.1.3.1). Catalysed by isocitrate/methylisocitrate lyase: Ththe16_1853.
(5) Acetyl-CoA + Glyoxylate <=> (S)-Malate. (S)-Malate + CoA <=> Acetyl-CoA + H2O + Glyoxylate (R00472, EC 2.3.3.9). Catalysed by malate synthase: Ththe16_0505.
(6) (S)-Malate <=> Oxaloacetate. (S)-Malate + NAD+ <=> Oxaloacetate + NADH + H+ (R00342, EC 1.1.1.37). Catalysed by malate dehydrogenase: Ththe16_0535.

[Propanoyl-CoA metabolism, propanoyl-CoA => succinyl-CoA (module M00741, partly present)]
(1) Propanoyl-CoA => (S)-Methylmalonyl-CoA. Reaction R01859. No gene is listed for this step.
(2) (S)-Methylmalonyl-CoA => (R)-Methylmalonyl-CoA. (R)-Methylmalonyl-CoA <=> (S)-Methylmalonyl-CoA (R02765, EC 5.1.99.1). Catalysed by methylmalonyl-CoA/ethylmalonyl-CoA epimerase: Ththe16_0391.
(3) (R)-Methylmalonyl-CoA <=> Succinyl-CoA (R00833, EC 5.4.99.2). Catalysed by methylmalonyl-CoA mutase, N-terminal domain: Ththe16_1051, Ththe16_1261; methylmalonyl-CoA mutase, C-terminal domain: Ththe16_1050.

[Further reactions]
* Acetyl-CoA => Acetoacetyl-CoA. 2 Acetyl-CoA <=> CoA + Acetoacetyl-CoA (R00238, EC 2.3.1.9). Catalysed by acetyl-CoA C-acetyltransferase: Ththe16_0559.
* (R)-3-Hydroxybutanoyl-CoA => Crotonoyl-CoA. (R)-3-Hydroxybutanoyl-CoA <=> Crotonoyl-CoA + H2O (R03027, EC 4.2.1.55). Catalysed by 3-hydroxybutyryl-CoA dehydratase: Ththe16_0700.
* (2S)-Ethylmalonyl-CoA <=> (2R)-Ethylmalonyl-CoA (R09979, EC 5.1.99.1). Catalysed by methylmalonyl-CoA/ethylmalonyl-CoA epimerase: Ththe16_0391.
* Glycolate + Oxygen <=> Glyoxylate + Hydrogen peroxide (R00475, EC 1.1.3.15). Catalysed by glycolate dehydrogenase FAD-linked subunit: Ththe16_0504, Ththe16_0802; glycolate dehydrogenase FAD-binding subunit: Ththe16_0503; glycolate dehydrogenase iron-sulfur subunit: Ththe16_0502.
* Glyoxylate + L-Glutamate => 2-Oxoglutarate + Glycine. Glycine + 2-Oxoglutarate <=> Glyoxylate + L-Glutamate (R00372, EC 2.6.1.44, 2.6.1.-). Catalysed by alanine-glyoxylate transaminase / serine-glyoxylate transaminase / serine-pyruvate transaminase: Ththe16_0216; 2-aminoadipate transaminase: Ththe16_0410.
* Glyoxylate => Glycine. L-Alanine + Glyoxylate <=> Pyruvate + Glycine (R00369, EC 2.6.1.44, 2.6.1.-). Catalysed by alanine-glyoxylate transaminase / serine-glyoxylate transaminase / serine-pyruvate transaminase: Ththe16_0216; 2-aminoadipate transaminase: Ththe16_0410.
* Glycine => L-Serine. 5,10-Methylenetetrahydrofolate + Glycine + H2O <=> Tetrahydrofolate + L-Serine (R00945, EC 2.1.2.1). Catalysed by glycine hydroxymethyltransferase: Ththe16_1545.
* L-Serine + Glyoxylate <=> Hydroxypyruvate + Glycine (R00588, EC 2.6.1.45). Catalysed by alanine-glyoxylate transaminase / serine-glyoxylate transaminase / serine-pyruvate transaminase: Ththe16_0216.
* Hydroxypyruvate => D-Glycerate. D-Glycerate + NAD+ <=> Hydroxypyruvate + NADH + H+ (R01388, EC 1.1.1.26). Catalysed by glyoxylate reductase: Ththe16_0788.
* Glycine => Ammonia. Glycine + Tetrahydrofolate + NAD+ <=> 5,10-Methylenetetrahydrofolate + Ammonia + CO2 + NADH + H+ (R01221, EC 1.4.1.27). Catalysed by glycine cleavage system P protein (glycine dehydrogenase) subunit 1: Ththe16_0524; glycine cleavage system P protein (glycine dehydrogenase) subunit 2: Ththe16_0525; dihydrolipoyl dehydrogenase: Ththe16_0098, Ththe16_0157; glycine cleavage system T protein (aminomethyltransferase): Ththe16_0522; glycine cleavage system H protein: Ththe16_0523.
* Glycolate => Glyoxylate. Glycolate + Acceptor <=> Glyoxylate + Reduced acceptor (R00476, EC 1.1.99.14). Catalysed by glycolate dehydrogenase FAD-linked subunit: Ththe16_0504, Ththe16_0802; glycolate dehydrogenase FAD-binding subunit: Ththe16_0503; glycolate dehydrogenase iron-sulfur subunit: Ththe16_0502.
* Glycolate <=> Glyoxylate. Glycolate + NAD+ <=> Glyoxylate + NADH + H+ (R00717, EC 1.1.1.26). Catalysed by glyoxylate reductase: Ththe16_0788.
* L-Glutamate => L-Glutamine. ATP + L-Glutamate + Ammonia <=> ADP + Orthophosphate + L-Glutamine (R00253, EC 6.3.1.2). Catalysed by glutamine synthetase: Ththe16_1341.
* D-Glycerate => 2-Phospho-D-glycerate. D-Glycerate + ATP <=> 2-Phospho-D-glycerate + ADP (R08572, EC 2.7.1.165). Catalysed by glycerate 2-kinase: Ththe16_0500.
* Acetate => Acetyl-CoA. ATP + Acetate + CoA <=> AMP + Diphosphate + Acetyl-CoA (R00235, EC 6.2.1.1). Catalysed by acetyl-CoA synthetase: Ththe16_1263, Ththe16_1264, Ththe16_1297.
* 4-Hydroxy-2-oxoglutarate <=> Pyruvate + Glyoxylate (R00470, EC 4.1.3.42). Catalysed by 2-dehydro-3-deoxyphosphogluconate aldolase / (4S)-4-hydroxy-2-oxoglutarate aldolase: Ththe16_2295.
* N-Formylderivatives => Formate. 10-Formyltetrahydrofolate + H2O <=> Formate + Tetrahydrofolate (R00944, EC 3.5.1.10). Catalysed by formyltetrahydrofolate deformylase: Ththe16_1333.

[Modules complete in this genome]
* Glyoxylate cycle (M00012)
* Glycine cleavage system (M00621)
